Cardiolipin Biosynthesis CL(18:2(9Z,12Z)/18:0/20:5(5Z,8Z,11Z,14Z,17Z)/16:0) (SMP0217331)

Organism: Homo sapiens
Category: Metabolite Pathway / Metabolic

Description
Cardiolipin (CL) is an important component of the inner mitochondrial membrane where it constitutes about 20% of the total lipid composition. It is essential for the optimal function of numerous enzymes that are involved in mitochondrial energy metabolism (Wikipedia). Cardiolipin biosynthesis occurs mainly in the mitochondria, but there also exists an alternative synthesis route for CDP-diacylglycerol that takes place in the endoplasmic reticulum. This second route may supplement this pathway. All membrane-localized enzymes are coloured dark green in the image. First, dihydroxyacetone phosphate (or glycerone phosphate) from glycolysis is used by the cytosolic enzyme glycerol-3-phosphate dehydrogenase [NAD(+)] to synthesize sn-glycerol 3-phosphate. Second, the mitochondrial outer membrane enzyme glycerol-3-phosphate acyltransferase esterifies an acyl-group to the sn-1 position of sn-glycerol 3-phosphate to form 1-acyl-sn-glycerol 3-phosphate (lysophosphatidic acid or LPA). Third, the enzyme 1-acyl-sn-glycerol-3-phosphate acyltransferase converts LPA into phosphatidic acid (PA or 1,2-diacyl-sn-glycerol 3-phosphate) by esterifying an acyl-group to the sn-2 position of the glycerol backbone. PA is then transferred to the inner mitochondrial membrane to continue cardiolipin synthesis. Fourth, magnesium-dependent phosphatidate cytidylyltransferase catalyzes the conversion of PA into CDP-diacylglycerol. Fifth, CDP-diacylglycerol--glycerol-3-phosphate 3-phosphatidyltransferase synthesizes phosphatidylglycerophosphate (PGP). Sixth, phosphatidylglycerophosphatase and protein-tyrosine phosphatase dephosphorylates PGP to form phosphatidylglycerol (PG). Last, cardiolipin synthase catalyzes the synthesis of cardiolipin by transferring a phosphatidyl group from a second CDP-diacylglycerol to PG. It requires a divalent metal cation cofactor.

References
PMID 16678169, PMID 21173190, PMID 22409430, PMID 16460752, PMID 24549054, PMID 7772607, PMID 14702039, PMID 17974005